Path2Models BMID000000141770: Glucosinolate biosynthesis
Organism: Thermobispora bispora (strain ATCC 19993 / DSM 43833 / CBS 139.67 / JCM 10125 / NBRC 14880 / R51)
3 reactions and 4 genes.
The model assigns no subsystems; reactions are grouped by the KEGG pathway of their KEGG reaction, so a group may be only a fragment of its pathway. Arrows are two-way because the pipeline did not curate directions.

reaction | equation | compartment | EC | gene rule | PMID
L-Valine:2-oxoglutarate aminotransferase | 3-methyl-2-oxobutanoate + L-glutamate ⇌ L-valine zwitterion + 2-oxoglutarate | intracellular | 2.6.1.42, 2.6.1.6 | Tbis_2096 or Tbis_2811 or Tbis_3346 or MetaCyc_GHSI_2858_MONOMER | -
L-Isoleucine:2-oxoglutarate aminotransferase | 2-oxoglutarate + L-isoleucine zwitterion ⇌ (S)-3-methyl-2-oxovalerate + L-glutamate | intracellular | 2.6.1.42, 2.6.1.67 | Tbis_2096 or Tbis_2811 or MetaCyc_GHSI_2858_MONOMER | -
L-Leucine:2-oxoglutarate aminotransferase | 4-methyl-2-oxopentanoate + L-glutamate ⇌ L-leucine zwitterion + 2-oxoglutarate | intracellular | 2.6.1.42, 2.6.1.6, 2.6.1.67 | Tbis_2096 or Tbis_2811 or MetaCyc_GHSI_2858_MONOMER | -

Genes: Tbis_2096, Tbis_2811, Tbis_3346, MetaCyc_GHSI_2858_MONOMER